Cholesterol metabolism in Flavonifractor plautii ATCC 29863
Subsystem of AGORA2 Flavonifractor plautii ATCC 29863, a genome-scale metabolic model of Flavonifractor plautii ATCC 29863, version 2.01. It holds 4 reactions and 3 genes.

reaction | equation | compartment | EC | gene rule | PMID
Dimethylallyltranstransferase | Dimethylallyl diphosphate + Isopentenyl diphosphate → Geranyl diphosphate + Diphosphate | cytosol | 2.5.1.1 | g.26645.CDS.532 and g.26645.CDS.532 and unknown gene and g.26645.CDS.532 | -
Geranyltranstransferase | Geranyl diphosphate + Isopentenyl diphosphate → Farnesyl diphosphate + Diphosphate | cytosol | 2.5.1.10 | (unknown gene and g.26645.CDS.532 and g.26645.CDS.532 and g.26645.CDS.532) or g.26645.CDS.532 | -
Farnesyltranstransferase | Farnesyl diphosphate + Isopentenyl diphosphate → 2-trans,6-trans,10-trans-geranylgeranyl diphosphate(3-) + Diphosphate | cytosol | 2.5.1.29 | g.26645.CDS.532 or g.26645.CDS.22 | -
Farnesyltranstransferase (Trans, Trans, Cis-Geranylgeranyl Diphosphate-Generating) | Farnesyl diphosphate + Isopentenyl diphosphate → Diphosphate + trans,trans,cis-Geranylgeranyl diphosphate | cytosol | 2.5.1.- | g.26645.CDS.3198 | -